Path2Models BMID000000140494: Methane metabolism
Organism: Marivirga tractuosa (strain ATCC 23168 / DSM 4126 / NBRC 15989 / NCIMB 1408 / VKM B-1430 / H-43)
22 reactions and 45 genes.
The model assigns no subsystems; reactions are grouped by the KEGG pathway of their KEGG reaction, so a group may be only a fragment of its pathway. Arrows are two-way because the pipeline did not curate directions.

reaction | equation | compartment | EC | gene rule | PMID
D-fructose-1,6-bisphosphate D-glyceraldehyde-3-phosphate-lyase (glycerone-phosphate-forming) | D-fructofuranose 1,6-bisphosphate(4-) <-> D-glyceraldehyde 3-phosphate + glycerone phosphate | intracellular | 4.1.2.13 | Ftrac_0728 or Ftrac_2063 or MetaCyc_GI2X_740_MONOMER or MetaCyc_GI2X_2094_MONOMER | -
ATP:D-fructose-6-phosphate 1-phosphotransferase | H(+) + D-fructofuranose 1,6-bisphosphate(4-) + ADP <-> ATP + beta-D-fructofuranose 6-phosphate(2-) | intracellular | 2.7.1.11 | Ftrac_0899 or Ftrac_3083 or Ftrac_2848 or MetaCyc_GI2X_915_MONOMER or MetaCyc_GI2X_3125_MONOMER | -
D-Fructose-1,6-bisphosphate 1-phosphohydrolase | H2O + D-fructofuranose 1,6-bisphosphate(4-) <-> beta-D-fructofuranose 6-phosphate(2-) + phosphate | intracellular | 3.1.3.11 | Ftrac_2848 or Ftrac_0899 or Ftrac_3083 or MetaCyc_GI2X_2886_MONOMER | -
(S)-malate:NAD+ oxidoreductase | H(+) + NADH(2-) + oxaloacetate <-> NAD(+) + (S)-malate | intracellular | 1.1.1.299, 1.1.1.37, 1.1.1.38 | Ftrac_0965 or MetaCyc_GI2X_982_MONOMER or MetaCyc_GI2X_3106_MONOMER | -
3-Phospho-D-glycerate:NAD+ 2-oxidoreductase | H(+) + NADH(2-) + 3-phospho-hydroxypyruvate <-> 3-phospho-D-glycerate + NAD(+) | intracellular | 1.1.1.95 | Ftrac_0702 or Ftrac_3193 | -
2-Phospho-D-glycerate 2,3-phosphomutase | 3-phospho-D-glycerate <-> 2-phospho-D-glycerate | intracellular | 5.4.2.1, 5.4.2.4 | Ftrac_1127 or Ftrac_2141 or MetaCyc_GI2X_1144_MONOMER or MetaCyc_GI2X_1868_MONOMER or MetaCyc_GI2X_2172_MONOMER | -
2-phospho-D-glycerate hydro-lyase (phosphoenolpyruvate-forming) | H2O + phosphoenolpyruvate <-> 2-phospho-D-glycerate | intracellular | 4.2.1.11 | Ftrac_3061 or MetaCyc_GI2X_3103_MONOMER | -
methanol:NAD+ oxidoreductase | H(+) + NADH(2-) + formaldehyde <-> methanol + NAD(+) | intracellular | 1.1.1.244 | Ftrac_3466 | -
Methanol:oxygen oxidereductase | hydrogen peroxide + formaldehyde <-> methanol + dioxygen | intracellular | 1.1.3.13 | Ftrac_3466 | -
methanol:ferricytochrome-c oxidoreductase | 2 H(+) + 2 ferrocytochrome c + formaldehyde <-> methanol + 2 ferricytochrome c | intracellular | 1.1.2.7 | Ftrac_3466 | -
3-Phosphoserine:2-oxoglutarate aminotransferase | 2-oxoglutarate + O-phospho-L-serine <-> 3-phospho-hydroxypyruvate + L-glutamate | intracellular | 2.6.1.52 | Ftrac_1082 or Ftrac_3722 | -
phosphate:oxaloacetate carboxy-lyase (adding phosphate;phosphoenolpyruvate-forming) | H(+) + oxaloacetate + phosphate <-> CO(2) + H2O + phosphoenolpyruvate | intracellular | 4.1.1.31 | Ftrac_3278 or Ftrac_0195 | -
pyruvate:ferredoxin 2-oxidoreductase (CoA-acetylating) | H(+) + CO(2) + reduced ferredoxin + acetyl-CoA(4-) <-> CoA + oxidized ferredoxin + pyruvate | intracellular | 1.2.7.-, 1.2.7.1 | Ftrac_0194 or Ftrac_0743 or Ftrac_0884 or Ftrac_1733 or Ftrac_2510 or Ftrac_3319 | -
ATP:pyruvate,water phosphotransferase | H2O + pyruvate + ATP <-> 2 H(+) + AMP + phosphoenolpyruvate + phosphate | intracellular | 2.7.9.2 | Ftrac_1628 or Ftrac_1175 | -
(2R)-O-phospho-3-sulfolactate sulfo-lyase | (2R)-2-O-phosphonato-3-sulfonatolactate(4-) <-> phosphoenolpyruvate + HSO(3)(-) | intracellular | 4.4.1.19 | Ftrac_2674 or MetaCyc_GI2X_2710_MONOMER | -
(R)-2-phospho-3-sulfolactate phosphohydrolase | (2R)-2-O-phosphonato-3-sulfonatolactate(4-) + H2O <-> (R)-3-sulfolactate + phosphate | intracellular | 3.1.3.71 | Ftrac_1906 or MetaCyc_GI2X_1937_MONOMER | -
ATP:acetate phosphotransferase | acetyl phosphate(2-) + ADP <-> acetate + ATP | intracellular | 2.7.2.1, 2.7.2.15 | - | -
Acetate:CoA ligase (AMP-forming) | diphosphate(3-) + AMP + acetyl-CoA(4-) <-> CoA + acetate + ATP | intracellular | 6.2.1.1 | Ftrac_1923 or MetaCyc_GI2X_1954_MONOMER | -
acetyl-CoA:phosphate acetyltransferase | CoA + acetyl phosphate(2-) <-> acetyl-CoA(4-) + phosphate | intracellular | 2.3.1.8 | MetaCyc_GI2X_3378_MONOMER | -
5,10-Methylenetetrahydrofolate:glycine hydroxymethyltransferase | (6R)-5,10-methylenetetrahydrofolate + H2O + glycine <-> L-serine + (6S)-5,6,7,8-tetrahydrofolate | intracellular | 2.1.2.1 | Ftrac_3134 or Ftrac_1622 or MetaCyc_GI2X_3176_MONOMER | -
5,10-methylenetetrahydromethanopterin:glycine hydroxymethyltransferase | H2O + glycine + 5,10-methylenetetrahydromethanopterin(3-) <-> L-serine + 5,6,7,8-tetrahydromethanopterin(3-) | intracellular | 2.1.2.-, 2.1.2.1 | Ftrac_3134 | -
L-Serine:glyoxylate aminotransferase | L-serine + glyoxylate <-> glycine + 3-hydroxypyruvate | intracellular | 2.6.1.45 | Ftrac_3134 | -